One subsystem of AGORA2 Bacillus subtilis subsp subtilis str NCIB 3610, a genome-scale metabolic model of Bacillus subtilis subsp subtilis str NCIB 3610, version 2.01: 10 reactions and 15 genes.

- Formate + Nicotinamide adenine dinucleotide => Carbon dioxide + Nicotinamide adenine dinucleotide - reduced in the cytosol. Formate Dehydrogenase (EC 1.2.1.2), encoded by (BS3610_RS15570 or BS3610_RS07530) or (BS3610_RS10975 or BS3610_RS22850) or BS3610_RS20610. Rhea 15988; KEGG R00519; MetaNetX MNXR99475.
- proton + L-tartrate <=> Carbon dioxide + D-glycerate in the cytosol. (R,R)-tartrate carboxy-lyase (D-glycerate-forming) (EC 4.1.1.73), encoded by BS3610_RS03040 and BS3610_RS03040. MetaNetX MNXR93735.
- 2-Hydroxy-3-oxopropanoate + proton + Nicotinamide adenine dinucleotide phosphate - reduced <=> D-glycerate + Nicotinamide adenine dinucleotide phosphate in the cytosol. tartronate semialdehyde reductase, NADP (EC 1.1.1.60), encoded by BS3610_RS08545. MetaNetX MNXR6034.
- Nicotinamide adenine dinucleotide + L-tartrate <=> proton + Nicotinamide adenine dinucleotide - reduced + Oxaloglycolate in the cytosol. tartrate dehydrogenase (EC 1.1.1.93), encoded by BS3610_RS03040 and BS3610_RS03040. MetaNetX MNXR93883.
- Nicotinamide adenine dinucleotide + meso-Tartrate <=> proton + Nicotinamide adenine dinucleotide - reduced + Oxaloglycolate in the cytosol. meso-Tartaric acid:NAD+ oxidoreductase (EC 1.1.1.93), encoded by BS3610_RS03040 and BS3610_RS03040. MetaNetX MNXR7120.
- 2-Hydroxy-3-oxopropanoate + proton + Nicotinamide adenine dinucleotide - reduced => D-glycerate + Nicotinamide adenine dinucleotide in the cytosol. tartronate semialdehyde reductase irreversible, encoded by BS3610_RS08545.
- glyoxylate + Water + Nicotinamide adenine dinucleotide => 2 proton + Nicotinamide adenine dinucleotide - reduced + oxalate(2-) in the cytosol. Glyoxylate Oxidase, encoded by BS3610_RS21260 or BS3610_RS22235 or BS3610_RS04910 or BS3610_RS11410 or BS3610_RS21705. MetaNetX MNXR100304.
- glyoxylate + proton + Nicotinamide adenine dinucleotide - reduced => glycolate + Nicotinamide adenine dinucleotide in the cytosol. Glycolate dehydrogenase (NAD) (EC 1.1.1.26), encoded by (BS3610_RS19560 or BS3610_RS10970) and BS3610_RS19560. MetaNetX MNXR2759.
- glycolate + O2 => glyoxylate + Hydrogen peroxide in the cytosol. Glycolate oxidase (EC 1.1.3.15), encoded by BS3610_RS16345 and unknown gene. Rhea 25314; KEGG R00475; MetaNetX MNXR100338.
- glyoxylate + proton + Nicotinamide adenine dinucleotide phosphate - reduced => glycolate + Nicotinamide adenine dinucleotide phosphate in the cytosol. Glycolate Dehydrogenase (NADP) (EC 1.1.1.79), encoded by (BS3610_RS10970 or BS3610_RS19560) and BS3610_RS19560. Rhea 10995; KEGG R00465; MetaNetX MNXR100332.

Genes: BS3610_RS15570, BS3610_RS07530, BS3610_RS10975, BS3610_RS22850, BS3610_RS20610, BS3610_RS21260, BS3610_RS22235, BS3610_RS04910, BS3610_RS11410, BS3610_RS21705, BS3610_RS19560, BS3610_RS10970, BS3610_RS16345, BS3610_RS03040, BS3610_RS08545

Subsystem: Glyoxylate and dicarboxylate metabolism